Biotin metabolism - Enterobacter sp. ODB01
KEGG pathway end00780
Organism: Enterobacter sp. ODB01 (Prokaryotes > Bacteria > Enterobacteria > Enterobacter)
Projected from a reference pathway through KEGG orthologs, so not all of it need apply to this organism.
Class: Metabolism > Metabolism of cofactors and vitamins

Biotin biosynthesis, pimeloyl-ACP/CoA => biotin (module M00123, complete in this genome)
(1) Pimeloyl-[acyl-carrier protein] => 8-Amino-7-oxononanoate. Pimeloyl-[acyl-carrier protein] + L-Alanine <=> 8-Amino-7-oxononanoate + Acyl-carrier protein + CO2 (R10124, EC 2.3.1.47). Catalysed by 8-amino-7-oxononanoate synthase: A4308_10610.
(2) New starting compound: Pimeloyl-CoA => 8-Amino-7-oxononanoate. Pimeloyl-CoA + L-Alanine <=> 8-Amino-7-oxononanoate + CoA + CO2 (R03210, EC 2.3.1.47). Catalysed by 8-amino-7-oxononanoate synthase: A4308_10610.
(3) 8-Amino-7-oxononanoate => 7,8-Diaminononanoate. S-Adenosyl-L-methionine + 8-Amino-7-oxononanoate <=> S-Adenosyl-4-methylthio-2-oxobutanoate + 7,8-Diaminononanoate (R03231, EC 2.6.1.62). Catalysed by adenosylmethionine---8-amino-7-oxononanoate aminotransferase: A4308_10600.
(4) 7,8-Diaminononanoate => Dethiobiotin. ATP + 7,8-Diaminononanoate + CO2 <=> ADP + Orthophosphate + Dethiobiotin (R03182, EC 6.3.3.3). Catalysed by dethiobiotin synthetase: bioD (A4308_10620), A4308_14690.
(5) Dethiobiotin => Biotin. Dethiobiotin + Sulfur donor + 2 S-Adenosyl-L-methionine + 2 e- + 2 H+ <=> Biotin + 2 L-Methionine + 2 5'-Deoxyadenosine (R01078, EC 2.8.1.6). Catalysed by biotin synthase: A4308_10605.

Pimeloyl-ACP biosynthesis, BioC-BioH pathway, malonyl-ACP => pimeloyl-ACP (module M00572, partly present)
(1) Malonyl-[acyl-carrier protein] => Malonyl-[acp] methyl ester. S-Adenosyl-L-methionine + Malonyl-[acyl-carrier protein] <=> S-Adenosyl-L-homocysteine + Malonyl-[acp] methyl ester (R09543, EC 2.1.1.197). Catalysed by malonyl-CoA O-methyltransferase: A4308_10615.
(2) Malonyl-[acp] methyl ester => 3-Ketoglutaryl-[acp] methyl ester. Malonyl-[acp] methyl ester + Malonyl-[acyl-carrier protein] <=> 3-Ketoglutaryl-[acp] methyl ester + CO2 + Acyl-carrier protein (R10115, EC 2.3.1.179, 2.3.1.41). Catalysed by 3-oxoacyl-[acyl-carrier-protein] synthase I: A4308_20355; 3-oxoacyl-[acyl-carrier-protein] synthase II: A4308_13260, A4308_19045.
(3) 3-Ketoglutaryl-[acp] methyl ester => 3-Hydroxyglutaryl-[acp] methyl ester. 3-Ketoglutaryl-[acp] methyl ester + NADPH + H+ <=> 3-Hydroxyglutaryl-[acp] methyl ester + NADP+ (R10116, EC 1.1.1.100). Catalysed by 3-oxoacyl-[acyl-carrier protein] reductase: A4308_09855, fabG (A4308_13250).
(4) 3-Hydroxyglutaryl-[acp] methyl ester => Enoylglutaryl-[acp] methyl ester. Reaction R10117. No gene is listed for this step.
(5) Enoylglutaryl-[acp] methyl ester => Glutaryl-[acp] methyl ester. Enoylglutaryl-[acp] methyl ester + NADPH + H+ <=> Glutaryl-[acp] methyl ester + NADP+ (R10118, EC 1.3.1.10). Catalysed by enoyl-[acyl-carrier protein] reductase I: A4308_16660.
(6) Glutaryl-[acp] methyl ester => 3-Ketopimeloyl-[acp] methyl ester. Glutaryl-[acp] methyl ester + Malonyl-[acyl-carrier protein] <=> 3-Ketopimeloyl-[acp] methyl ester + CO2 + Acyl-carrier protein (R10119, EC 2.3.1.179, 2.3.1.41). Catalysed by 3-oxoacyl-[acyl-carrier-protein] synthase I: A4308_20355; 3-oxoacyl-[acyl-carrier-protein] synthase II: A4308_13260, A4308_19045.
(7) 3-Ketopimeloyl-[acp] methyl ester => 3-Hydroxypimeloyl-[acp] methyl ester. 3-Ketopimeloyl-[acp] methyl ester + NADPH + H+ <=> 3-Hydroxypimeloyl-[acp] methyl ester + NADP+ (R10120, EC 1.1.1.100). Catalysed by 3-oxoacyl-[acyl-carrier protein] reductase: A4308_09855, fabG.
(8) 3-Hydroxypimeloyl-[acp] methyl ester => Enoylpimeloyl-[acp] methyl ester. Reaction R10121. No gene is listed for this step.
(9) Enoylpimeloyl-[acp] methyl ester => Pimeloyl-[acyl-carrier protein] methyl ester. Enoylpimeloyl-[acp] methyl ester + NADPH + H+ <=> Pimeloyl-[acyl-carrier protein] methyl ester + NADP+ (R10122, EC 1.3.1.10). Catalysed by enoyl-[acyl-carrier protein] reductase I: A4308_16660.
(10) Pimeloyl-[acyl-carrier protein] methyl ester => Pimeloyl-[acyl-carrier protein]. Pimeloyl-[acyl-carrier protein] methyl ester + H2O <=> Pimeloyl-[acyl-carrier protein] + Methanol (R09725, EC 3.1.1.85). Catalysed by pimeloyl-[acyl-carrier protein] methyl ester esterase: A4308_05475.

Further reactions
  8-Amino-7-(carboxyamino)nonanoate => Dethiobiotin. 8-Amino-7-(carboxyamino)nonanoate + ATP <=> Dethiobiotin + ADP + Orthophosphate (R12934, EC 6.3.3.3). Catalysed by dethiobiotin synthetase: bioD, A4308_14690.
  Biotin => Biotinyl-5'-AMP. ATP + Biotin <=> Diphosphate + Biotinyl-5'-AMP (R01074, EC 6.3.4.15). Catalysed by BirA family transcriptional regulator, biotin operon repressor / biotin---[acetyl-CoA-carboxylase] ligase: A4308_05985.
  Biotinyl-5'-AMP => Holo-[carboxylase]. Biotinyl-5'-AMP + Apo-[carboxylase] <=> AMP + Holo-[carboxylase] (R05145, EC 6.3.4.15). Catalysed by BirA family transcriptional regulator, biotin operon repressor / biotin---[acetyl-CoA-carboxylase] ligase: A4308_05985.
  Biotin sulfoxide => Biotin. Biotin sulfoxide + NADPH + H+ <=> Biotin + NADP+ + H2O (R10127, EC 1.-.-.-). Catalysed by biotin/methionine sulfoxide reductase: A4308_08055.

Modules complete in this genome
  Biotin biosynthesis, pimeloyl-ACP/CoA => biotin (M00123)
